CBS7960 (cdanielmachado/yeast_36_strains): Complex Alcohol Metabolism
Organism: Saccharomyces cerevisiae S288C
26 reactions and 18 genes.
The model file names no subsystems; reactions are grouped by the subsystem or pathway that their identifiers have in BiGG, VMH, KEGG or MetaCyc, so a group may be only a fragment of its pathway.

1. 3 Isopropylmalate 3 methyltransferase (3IPM3MT)
   3-Carboxy-2-hydroxy-4-methylpentanoate + S-Adenosyl-L-methionine → 3 isopropylmalate methyl ester + S-Adenosyl-L-homocysteine  (cytosol)
   Genes: TMT1

2. 3 Methyl 2 oxobutanoate decarboxylase (3MOBDC), EC 4.1.1.72
   3-Methyl-2-oxobutanoate + H+ → 2 methylpropanal + CO2  (cytosol)
   Genes: PDC1 or PDC5 or (PDC6 and PDC6)

3. Aldehyde dehydrogenase  isobutyl alcohol  NAD (ALCD23xi), EC 1.1.1.1
   2 methylpropanal + H+ + Nicotinamide adenine dinucleotide - reduced → Isobutyl alcohol + Nicotinamide adenine dinucleotide  (cytosol)
   Genes: ADH1 or ADH5 or ADH4 or SFA1 or ADH2

4. Alcohol Acetyltransferase  isobutyl alcohol (OHACT4)
   Acetyl-CoA + Isobutyl alcohol → Coenzyme A + Isobutyl acetate  (cytosol)
   Genes: ATF1 or ATF2

5. Isobutyl acetate hydrolyzing esterase (ACHLE2), EC 3.1
   H2O + Isobutyl acetate → Acetate + H+ + Isobutyl alcohol  (cytosol)
   Genes: IAH1

6. Aldehyde dehydrogenase  isobutyl alcohol  NADP (ALCD23yi), EC 1.1.1, 1.1.1.1, 1.1.1.21
   2 methylpropanal + H+ + Nicotinamide adenine dinucleotide phosphate - reduced → Isobutyl alcohol + Nicotinamide adenine dinucleotide phosphate  (cytosol)
   Genes: CSG2 or ADH6

7. 3 Methyl 2 oxopentanoate decarboxylase (3MOPDC), EC 4.1.1.72
   (S)-3-Methyl-2-oxopentanoate + H+ → 2 methylbutyraldehyde + CO2  (cytosol)
   Genes: PDC6 or THI3 or PDC1 or PDC5 or ARO10

8. Aldehyde dehydrogenase  2 methylbutanol  NAD (ALCD22xi), EC 1.1.1.1, 1.1.1.2
   2 methylbutyraldehyde + H+ + Nicotinamide adenine dinucleotide - reduced → 2 methyl 1 butanol + Nicotinamide adenine dinucleotide  (cytosol)
   Genes: ADH4 or ADH2 or ADH5 or SFA1 or ADH1

9. Alcohol Acetyltransferase  2 methylbutanol (OHACT3)
   2 methyl 1 butanol + Acetyl-CoA → 2 methylbutyl acetate + Coenzyme A  (cytosol)
   Genes: ATF1 or ATF2

10. Aldehyde dehydrogenase  2 methylbutanol  NADP (ALCD22yi), EC 1.1.1.2, 1.1.1.21
   2 methylbutyraldehyde + H+ + Nicotinamide adenine dinucleotide phosphate - reduced → 2 methyl 1 butanol + Nicotinamide adenine dinucleotide phosphate  (cytosol)
   Genes: ADH6 or YPR1 or CSG2

11. 4 Methyl 2 oxopentanoate decarboxylase (4MOPDC), EC 4.1.1.1
   4-Methyl-2-oxopentanoate + H+ → 3 Methylbutanal + CO2  (cytosol)
   Genes: THI3 or ARO10

12. Aldehyde dehydrogenase  isoamyl alcohol  NAD (ALCD24xi), EC 1.1.1.1, 1.1.1.265
   3 Methylbutanal + H+ + Nicotinamide adenine dinucleotide - reduced → Isoamyl alcohol + Nicotinamide adenine dinucleotide  (cytosol)
   Genes: ADH1 or ADH4 or SFA1 or ADH2 or ADH5

13. Alcohol Acetyltransferase  isoamyl alcohol (OHACT2), EC 2.3.1.84
   Acetyl-CoA + Isoamyl alcohol → Coenzyme A + Isoamyl acetate  (cytosol)
   Genes: ATF1 or ATF2

14. Isoamyl acetate hydrolyzing esterase (ACHLE1), EC 3.1
   H2O + Isoamyl acetate → Acetate + H+ + Isoamyl alcohol  (cytosol)
   Genes: IAH1

15. Aldehyde dehydrogenase  isoamyl alcohol  NADP (ALCD24yi), EC 1.1.1.265
   3 Methylbutanal + H+ + Nicotinamide adenine dinucleotide phosphate - reduced → Isoamyl alcohol + Nicotinamide adenine dinucleotide phosphate  (cytosol)
   Genes: ADH6 or CSG2

16. Aldehyde dehydrogenase  2 methylbutanol  NAD   mitochondrial (ALCD22xim), EC 1.1.1.1, 1.1.1.2
   2 methylbutyraldehyde + H+ + Nicotinamide adenine dinucleotide - reduced → 2 methyl 1 butanol + Nicotinamide adenine dinucleotide  (mitochondria)
   Genes: ADH3

17. Aldehyde dehydrogenase  isobutyl alcohol  NAD   mitochondrial (ALCD23xim), EC 1.1.1.1
   2 methylpropanal + H+ + Nicotinamide adenine dinucleotide - reduced → Isobutyl alcohol + Nicotinamide adenine dinucleotide  (mitochondria)
   Genes: ADH3

18. Aldehyde dehydrogenase  isoamyl alcohol  NAD   mitochondrial (ALCD24xim), EC 1.1.1.1, 1.1.1.265
   3 Methylbutanal + H+ + Nicotinamide adenine dinucleotide - reduced → Isoamyl alcohol + Nicotinamide adenine dinucleotide  (mitochondria)
   Genes: ADH3

19. Aldehyde dehydrogenase  2 phenylethanol  NAD (ALCD25xi), EC 1.1.1.1, 1.1.1.90
   H+ + Nicotinamide adenine dinucleotide - reduced + Phenylacetaldehyde → 2 phenylethanol + Nicotinamide adenine dinucleotide  (cytosol)
   Genes: ADH1 or ADH2 or ADH4 or SFA1 or ADH5

20. Alcohol Acetyltransferase  Phenylethanol alcohol (OHACT5), EC 2.3.1.224
   2 phenylethanol + Acetyl-CoA → Coenzyme A + Phenethyl acetate  (cytosol)
   Genes: ATF1 or ATF2

21. Aldehyde dehydrogenase  2 phenylethanol  NAD   mitochondrial (ALCD25xim), EC 1.1.1.1, 1.1.1.90
   H+ + Nicotinamide adenine dinucleotide - reduced + Phenylacetaldehyde → 2 phenylethanol + Nicotinamide adenine dinucleotide  (mitochondria)
   Genes: ADH3

22. Aldehyde dehydrogenase  2 phenylethanol  NADP (ALCD25yi), EC 1.1.1, 1.1.1.21
   H+ + Nicotinamide adenine dinucleotide phosphate - reduced + Phenylacetaldehyde → 2 phenylethanol + Nicotinamide adenine dinucleotide phosphate  (cytosol)
   Genes: ADH6 or CSG2

23. Aldehyde dehydrogenase  tryptophol  NAD (ALCD26xi), EC 1.1.1.190
   H+ + Indole 3 acetaldehyde + Nicotinamide adenine dinucleotide - reduced → Indole 3 ethanol + Nicotinamide adenine dinucleotide  (cytosol)
   Genes: ADH5 or SFA1 or ADH4 or ADH2 or ADH1

24. Aldehyde dehydrogenase  tryptophol  NAD   mitochondrial (ALCD26xim), EC 1.1.1.190
   H+ + Indole 3 acetaldehyde + Nicotinamide adenine dinucleotide - reduced → Indole 3 ethanol + Nicotinamide adenine dinucleotide  (mitochondria)
   Genes: ADH3

25. Ethyl acetate hydrolyzing esterase (ACHLE3)
   Acetic ester + H2O → Acetate + Ethanol + H+  (cytosol)
   Genes: IAH1

26. Alcohol Acetyltransferase  ethanol (OHACT1)
   Acetyl-CoA + Ethanol → Acetic ester + Coenzyme A  (cytosol)
   Genes: ATF1 or ATF2